One subsystem of AGORA 1.03 Bacteroides fragilis 3_1_12, a genome-scale metabolic model of Bacteroides fragilis 3_1_12: 23 reactions and 20 genes.

- 8 H2O + starch, structure 1 (1,6-{7[1,4-Glc], 4[1,4-Glc]}) => 8 D-glucose + starch, structure 2 (1,6-{2[1,4-Glc], [1,4-Glc]}) in the extracellular space. Alpha-Amylase, Extracellular (Strch1 -> Strch2), no gene assigned.
- H2O + starch, structure 2 (1,6-{2[1,4-Glc], [1,4-Glc]}) => D-glucose + Maltose in the extracellular space. Oligo-1, 6-Glucosidase (Strch2 ->Strch3), Extracellular, no gene assigned.
- glycogen, structure 2 (glycogenin-1,6-{7[1,4-Glc], 4[1,4-Glc]}) + 8 H2O => 8 D-glucose + glycogen, structure 4 (glycogenin-1,6-{2[1,4-Glc], [1,4-Glc]}) in the extracellular space. Alpha-Amylase, Extracellular (Glygn2 -> Glygn4), no gene assigned.
- glycogen, structure 4 (glycogenin-1,6-{2[1,4-Glc], [1,4-Glc]}) + H2O => D-glucose + glycogen, structure 5 (glycogenin-2[1,4-Glc]) in the extracellular space. Oligo-1, 6-Glucosidase (Glygn4 -> Glygn5), Extracellular, no gene assigned.
- glycogen, structure 5 (glycogenin-2[1,4-Glc]) + H2O => Tyr-194 of apo-glycogenin protein (primer for glycogen synthesis) + Maltose in the extracellular space. Glucoamylase, Extracellular (Glygn5 -> Malt), no gene assigned.
- Amylopectin, 900 repeat units + 299 H2O => 300 maltotriose in the extracellular space. Amylopectin hydrolysis, no gene assigned.
- amylose (n=300 repeat units, alpha-1,4-glc) + 199 H2O => 100 D-glucose + 100 Maltose in the extracellular space. amylose hydrolysis by alpha-1,4-amylase, no gene assigned.
- cellobiose + H2O => 2 D-glucose in the cytosol. 1,4-beta-D-Glucan glucohydrolase (EC 3.2.1.21, 3.2.1.74), encoded by 457424.5.peg.1740 or 457424.5.peg.1748 or 457424.5.peg.1838.
- H2O + alpha-Methyl-D-glucoside <=> D-glucose + methanol in the cytosol. beta-glucosidase (methyl-alpha-D-glucoside), encoded by 457424.5.peg.1740 or 457424.5.peg.1748 or 457424.5.peg.1838.
- H2O + beta-Methylglucoside <=> D-glucose + methanol in the cytosol. beta-glucosidase, encoded by 457424.5.peg.1740 or 457424.5.peg.1748 or 457424.5.peg.1838.
- Maltose + phosphate <=> beta D-Glucose 1-phosphate + D-glucose in the cytosol. Maltose phosphorylase, encoded by 457424.5.peg.3368.
- phosphate + Trehalose <=> beta D-Glucose 1-phosphate + D-glucose in the cytosol. alpha,alpha-Trehalose:orthophosphate beta-D-glucosyltransferase, encoded by 457424.5.peg.3368.
- cellobiose + H2O <=> 2 beta D-glucose in the cytosol. 1,4-beta-D-Glucan glucohydrolase, reversible, encoded by (457424.5.peg.1740 and 457424.5.peg.4082) or 457424.5.peg.1748 or 457424.5.peg.1838 or (457424.5.peg.2567 and 457424.5.peg.2568).
- H2O + Sucrose 6-phosphate => D-Fructose + D-Glucose 6-phosphate in the cytosol. beta-fructofuranosidase (EC 3.2.1.26), encoded by 457424.5.peg.3400 or 457424.5.peg.4595.
- Glycogen + H+ + phosphate <=> D-Glucose 1-phosphate + glycogen(n-1) in the cytosol. Glycogen phosphorylase, encoded by 457424.5.peg.1705.
- CTP + D-Glucose 1-phosphate + H+ <=> CDPglucose + Diphosphate in the cytosol. Glucose-1-phosphate cytidylyltransferase (EC 2.7.7.33), encoded by 457424.5.peg.202 or 457424.5.peg.3876.
- H2O + maltotriose => D-glucose + Maltose in the cytosol. Maltodextrin Glucosidase (Maltotriose) (EC 3.2.1.20), no gene assigned.
- Maltose + maltotriose => D-glucose + Maltotetraose in the cytosol. Amylomaltase (maltotriose) (EC 2.4.1.25), encoded by 457424.5.peg.3609.
- Maltose + Maltotetraose => D-glucose + maltopentaose in the cytosol. Amylomaltase (maltotetraose) (EC 2.4.1.25), encoded by 457424.5.peg.3609.
- Maltose + maltopentaose => D-glucose + Maltohexaose in the cytosol. Amylomaltase (maltopentaose) (EC 2.4.1.25), encoded by 457424.5.peg.3609.
- Maltose + Maltohexaose => D-glucose + maltoheptaose in the cytosol. Amylomaltase (maltohexaose) (EC 2.4.1.25), encoded by 457424.5.peg.3609.
- H2O + Maltose => 2 D-glucose in the cytosol. Alpha-Glucosidase (EC 3.2.1.20), encoded by 457424.5.peg.2043 or 457424.5.peg.2096 or 457424.5.peg.2159 or 457424.5.peg.2425 or 457424.5.peg.4365.
- Acetyl-CoA + Maltose <=> Acetyl-maltose + CoA in the cytosol. maltose O-acetyltransferase (EC 2.3.1.79), encoded by 457424.5.peg.1580 or 457424.5.peg.4332.

Subsystem: Starch and sucrose metabolism